HepG2model (SysBioChalmers/EnzymeConstrained_humanModels): Bile acid recycling
Organism: Homo sapiens
26 reactions and 8 genes.

1. Steryl-Sulfatase (HMR_1847), EC 3.1.6.2
   H+ + H2O + sulfoglycolithocholate => glycolithocholate + sulfate  (cytosol)
   Genes: STS

2. HMR_1874
   ATP [cytosol] + glycochenodeoxycholate [cytosol] + H2O [cytosol] => ADP [cytosol] + glycochenodeoxycholate [extracellular] + Pi [cytosol]
   Genes: ABCC3 or ABCC4 or SLC51A or SLC51B

3. HMR_1875
   cholate [extracellular] + GSH [cytosol] + HCO3- [cytosol] <=> cholate [cytosol] + GSH [extracellular] + HCO3- [extracellular]
   Genes: SLC7A9

4. HMR_1880
   cholate [extracellular] + glutathionyl-leukotriene C4 [cytosol] + HCO3- [cytosol] <=> cholate [cytosol] + glutathionyl-leukotriene C4 [extracellular] + HCO3- [extracellular]
   Genes: SLC7A9

5. HMR_1881
   cholate [extracellular] + HCO3- [cytosol] + S-glutathionyl-2-4-dinitrobenzene [cytosol] <=> cholate [cytosol] + HCO3- [extracellular] + S-glutathionyl-2-4-dinitrobenzene [extracellular]
   Genes: SLC7A9

6. HMR_1882
   cholate [extracellular] + HCO3- [cytosol] + S-glutathionyl-ethacrynic acid [cytosol] <=> cholate [cytosol] + HCO3- [extracellular] + S-glutathionyl-ethacrynic acid [extracellular]
   Genes: SLC7A9

7. HMR_1876
   glycocholate [extracellular] + GSH [cytosol] + HCO3- [cytosol] <=> glycocholate [cytosol] + GSH [extracellular] + HCO3- [extracellular]
   Genes: SLC7A9

8. HMR_1868
   ATP [cytosol] + glycocholate [cytosol] + H2O [cytosol] => ADP [cytosol] + glycocholate [extracellular] + Pi [cytosol]
   Genes: ABCC3 or ABCC4 or SLC51A or SLC51B

9. HMR_1883
   glutathionyl-leukotriene C4 [cytosol] + glycocholate [extracellular] + HCO3- [cytosol] <=> glutathionyl-leukotriene C4 [extracellular] + glycocholate [cytosol] + HCO3- [extracellular]
   Genes: SLC7A9

10. HMR_1886
   chenodiol [extracellular] + glutathionyl-leukotriene C4 [cytosol] + HCO3- [cytosol] <=> chenodiol [cytosol] + glutathionyl-leukotriene C4 [extracellular] + HCO3- [extracellular]
   Genes: SLC7A9

11. HMR_1853
   2 ATP [cytosol] + chenodiol [cytosol] + 2 H2O [cytosol] => 2 ADP [cytosol] + chenodiol [extracellular] + 2 Pi [cytosol]
   Genes: ABCC2 or ABCC1

12. HMR_1887
   chenodiol [extracellular] + HCO3- [cytosol] + S-glutathionyl-2-4-dinitrobenzene [cytosol] <=> chenodiol [cytosol] + HCO3- [extracellular] + S-glutathionyl-2-4-dinitrobenzene [extracellular]
   Genes: SLC7A9

13. HMR_1888
   chenodiol [extracellular] + HCO3- [cytosol] + S-glutathionyl-ethacrynic acid [cytosol] <=> chenodiol [cytosol] + HCO3- [extracellular] + S-glutathionyl-ethacrynic acid [extracellular]
   Genes: SLC7A9

14. HMR_1877
   GSH [cytosol] + HCO3- [cytosol] + taurocholate [extracellular] <=> GSH [extracellular] + HCO3- [extracellular] + taurocholate [cytosol]
   Genes: SLC7A9

15. HMR_1879
   GSH [cytosol] + HCO3- [cytosol] + taurochenodeoxycholate [extracellular] <=> GSH [extracellular] + HCO3- [extracellular] + taurochenodeoxycholate [cytosol]
   Genes: SLC7A9

16. HMR_1884
   glycocholate [extracellular] + HCO3- [cytosol] + S-glutathionyl-2-4-dinitrobenzene [cytosol] <=> glycocholate [cytosol] + HCO3- [extracellular] + S-glutathionyl-2-4-dinitrobenzene [extracellular]
   Genes: SLC7A9

17. HMR_1885
   glycocholate [extracellular] + HCO3- [cytosol] + S-glutathionyl-ethacrynic acid [cytosol] <=> glycocholate [cytosol] + HCO3- [extracellular] + S-glutathionyl-ethacrynic acid [extracellular]
   Genes: SLC7A9

18. HMR_1889
   glutathionyl-leukotriene C4 [cytosol] + HCO3- [cytosol] + taurocholate [extracellular] <=> glutathionyl-leukotriene C4 [extracellular] + HCO3- [extracellular] + taurocholate [cytosol]
   Genes: SLC7A9

19. HMR_1892
   glutathionyl-leukotriene C4 [cytosol] + HCO3- [cytosol] + taurochenodeoxycholate [extracellular] <=> glutathionyl-leukotriene C4 [extracellular] + HCO3- [extracellular] + taurochenodeoxycholate [cytosol]
   Genes: SLC7A9

20. HMR_1890
   HCO3- [cytosol] + S-glutathionyl-2-4-dinitrobenzene [cytosol] + taurocholate [extracellular] <=> HCO3- [extracellular] + S-glutathionyl-2-4-dinitrobenzene [extracellular] + taurocholate [cytosol]
   Genes: SLC7A9

21. HMR_1891
   HCO3- [cytosol] + S-glutathionyl-ethacrynic acid [cytosol] + taurocholate [extracellular] <=> HCO3- [extracellular] + S-glutathionyl-ethacrynic acid [extracellular] + taurocholate [cytosol]
   Genes: SLC7A9

22. HMR_1893
   HCO3- [cytosol] + S-glutathionyl-2-4-dinitrobenzene [cytosol] + taurochenodeoxycholate [extracellular] <=> HCO3- [extracellular] + S-glutathionyl-2-4-dinitrobenzene [extracellular] + taurochenodeoxycholate [cytosol]
   Genes: SLC7A9

23. HMR_1894
   HCO3- [cytosol] + S-glutathionyl-ethacrynic acid [cytosol] + taurochenodeoxycholate [extracellular] <=> HCO3- [extracellular] + S-glutathionyl-ethacrynic acid [extracellular] + taurochenodeoxycholate [cytosol]
   Genes: SLC7A9

24. HMR_1872
   ATP [cytosol] + H2O [cytosol] + taurochenodeoxycholate [cytosol] => ADP [cytosol] + Pi [cytosol] + taurochenodeoxycholate [extracellular]
   Genes: ABCC1 or ABCC3 or ABCC4 or SLC51A or SLC51B

25. HMR_1870
   ATP [cytosol] + H2O [cytosol] + taurocholate [cytosol] => ADP [cytosol] + Pi [cytosol] + taurocholate [extracellular]
   Genes: ABCC3 or ABCC4 or SLC51A or SLC51B

26. HMR_1896
   ATP [cytosol] + bilirubin-bisglucuronoside [cytosol] + H2O [cytosol] => ADP [cytosol] + bilirubin-bisglucuronoside [extracellular] + Pi [cytosol]
   Genes: ABCC2 or ABCC1

Genes: STS, ABCC2, ABCC1, ABCC3, ABCC4, SLC51A, SLC51B, SLC7A9